One subsystem of Lactobacillus harbinensis strain BM-LH14723 (Tjmoutinho/Lactobacillus), a genome-scale metabolic model of Schleiferilactobacillus harbinensis: 39 reactions and 39 genes.
The model file names no subsystems; reactions are grouped by the subsystem or pathway that their identifiers have in BiGG, VMH, KEGG or MetaCyc, so a group may be only a fragment of its pathway.

reaction | equation | compartment | EC | gene rule | PMID
ATP:CMP phosphotransferase | ATP + CMP + H+ ⇌ ADP + CDP | cytosol | 2.7.4.14, 2.7.4.25 | 304207_._4_._peg_._2679 | -
2'-Deoxycytidine diphosphate:oxidized-thioredoxin 2'-oxidoreductase | CDP + trdrd → H2O + dCDP + trdox | cytosol | 1.17.4.1 | (304207_._4_._peg_._549 or 304207_._4_._peg_._574) and 304207_._4_._peg_._1351 and 304207_._4_._peg_._1352 | -
ATP:dCMP phosphotransferase | ATP + H+ + dCMP ⇌ ADP + dCDP | cytosol | 2.7.4.14, 2.7.4.25 | 304207_._4_._peg_._2679 | -
2'-Deoxyuridine 5'-triphosphate:oxydized-thioredoxin 2'-oxidoreductase | CTP + trdrd ⇌ H2O + dCTP + trdox | cytosol | 1.17.4.2 | 304207_._4_._peg_._2300 | -
dCTP aminohydrolase (dUMP-forming) | 2 H2O + dCTP ⇌ PPi + NH3 + H+ + dUMP | cytosol | 3.5.4.30 | 304207_._4_._peg_._853 | -
ATP:deoxyuridine 5'-phosphotransferase | ATP + Deoxyuridine ⇌ ADP + H+ + dUMP | cytosol | 2.7.1.21 | 304207_._4_._peg_._2465 | -
ATP:dUMP phosphotransferase | ATP + H+ + dUMP ⇌ ADP + dUDP | cytosol | 2.7.4.4, 2.7.4.9 | 304207_._4_._peg_._1539 | -
5,10-Methylenetetrahydrofolate:dUMP C-methyltransferase | 5-10-Methylenetetrahydrofolate + dUMP → dTMP + Dihydrofolate | cytosol | 2.1.1.45 | 304207_._4_._peg_._2687 | -
ATP:thymidine 5'-phosphotransferase | ATP + Thymidine ⇌ ADP + H+ + dTMP | cytosol | 2.7.1.21 | 304207_._4_._peg_._2465 | -
ATP:dTMP phosphotransferase | ATP + H+ + dTMP ⇌ ADP + dTDP | cytosol | 2.7.4.12, 2.7.4.13, 2.7.4.9 | 304207_._4_._peg_._2841 | -
NADPH:oxidized-thioredoxin oxidoreductase | NADPH + H+ + trdox ⇌ NADP + trdrd | cytosol | 1.6.4.5, 1.8.1.9 | 304207_._4_._peg_._2731 or 304207_._4_._peg_._959 | -
2'-Deoxyuridine 5'-triphosphate:oxydized-thioredoxin 2'-oxidoreductase | UTP + trdrd → H2O + dUTP + trdox | cytosol | 1.17.4.2 | 304207_._4_._peg_._2300 | -
dUTP nucleotidohydrolase | H2O + dUTP → PPi + 2 H+ + dUMP | cytosol | 3.6.1.19, 3.6.1.23 | 304207_._4_._peg_._2710 or 304207_._4_._peg_._2401 | -
2'-Deoxyuridine 5'-diphosphate:oxidized-thioredoxin 2'-oxidoreductase | UDP + trdrd → H2O + dUDP + trdox | cytosol | 1.17.4.1 | (304207_._4_._peg_._549 or 304207_._4_._peg_._574) and 304207_._4_._peg_._1351 and 304207_._4_._peg_._1352 | -
(S)-Dihydroorotate amidohydrolase | H2O + S-Dihydroorotate ⇌ H+ + N-Carbamoyl-L-aspartate | cytosol | 3.5.2.3 | 304207_._4_._peg_._2786 | -
ITP:cytidine 5'-phosphotransferase | ITP + Cytidine ⇌ CMP + H+ + IDP | cytosol | 2.7.1.48 | 304207_._4_._peg_._2679 | -
ITP:uridine 5'-phosphotransferase | ITP + Uridine ⇌ H+ + IDP + UMP | cytosol | 2.7.1.48 | 304207_._4_._peg_._2720 | -
GTP:uridine 5'-phosphotransferase | GTP + Uridine ⇌ GDP + H+ + UMP | cytosol | 2.7.1.48 | 304207_._4_._peg_._2720 | -
ATP:UMP phosphotransferase | ATP + H+ + UMP ⇌ ADP + UDP | cytosol | 2.7.4.14, 2.7.4.22, 2.7.4.4 | 304207_._4_._peg_._648 or 304207_._4_._peg_._1539 | -
ATP:uridine 5'-phosphotransferase | ATP + Uridine ⇌ ADP + H+ + UMP | cytosol | 2.7.1.48 | 304207_._4_._peg_._2720 | -
GTP:cytidine 5'-phosphotransferase | GTP + Cytidine ⇌ GDP + CMP + H+ | cytosol | 2.7.1.-, 2.7.1.48 | 304207_._4_._peg_._2720 | -
2',3'-Cyclic CMP 3'-nucleotidohydrolase | H2O + 2',3'-Cyclic CMP → H+ + 3'-CMP | cytosol | 3.1.4.16 | 304207_._4_._peg_._2660 | -
2',3'-Cyclic UMP 3'-nucleotidohydrolase | H2O + 2',3'-Cyclic UMP → H+ + 3'-UMP | cytosol | 3.1.4.16 | 304207_._4_._peg_._2660 | -
UTP:L-glutamine amido-ligase (ADP-forming) | H2O + ATP + L-Glutamine + UTP → ADP + Phosphate + L-Glutamate + CTP + 2 H+ | cytosol | 6.3.4.2 | 304207_._4_._peg_._2203 | -
UTP:ammonia ligase(ADP-forming) | ATP + NH3 + UTP ⇌ ADP + Phosphate + CTP + 2 H+ | cytosol | 6.3.4.2 | 304207_._4_._peg_._2203 | -
hydrogen-carbonate:L-glutamine amido-ligase (ADP-forming, carbamate-phosphorylating) | H2O + 2 ATP + L-Glutamine + H2CO3 → 2 ADP + Phosphate + L-Glutamate + 2 H+ + Carbamoylphosphate | cytosol | 6.3.5.5 | (304207_._4_._peg_._2787 or 304207_._4_._peg_._2939) and (304207_._4_._peg_._2788 or 304207_._4_._peg_._2938) | -
Carbamoyl-phosphate:L-aspartate carbamoyltransferase | L-Aspartate + Carbamoylphosphate → Phosphate + H+ + N-Carbamoyl-L-aspartate | cytosol | 2.1.3.2 | 304207_._4_._peg_._2785 | -
ATP:cytidine 5'-phosphotransferase | ATP + Cytidine ⇌ ADP + CMP + H+ | cytosol | 2.7.1.-, 2.7.1.213, 2.7.1.48 | 304207_._4_._peg_._2720 | -
UTP:cytidine 5'-phosphotransferase | UTP + Cytidine ⇌ UDP + CMP + H+ | cytosol | 2.7.1.48 | 304207_._4_._peg_._2720 | -
Deoxycytidine aminohydrolase | H2O + H+ + Deoxycytidine → NH3 + Deoxyuridine | cytosol | 3.5.4.14, 3.5.4.5 | 304207_._4_._peg_._853 or 304207_._4_._peg_._1530 | -
deoxyuridine:orthophosphate 2-deoxy-D-ribosyltransferase | Phosphate + Deoxyuridine ⇌ Uracil + deoxyribose-1-phosphate | cytosol | 2.4.2.1, 2.4.2.23, 2.4.2.3 | 304207_._4_._peg_._2232 or 304207_._4_._peg_._1749 | -
uracil hydro-lyase (adding D-ribose 5-phosphate;pseudouridine-5'-phosphate-forming) | Uracil + ribose-5-phosphate → H2O + Pseudouridine 5'-phosphate | cytosol | 3.2.-.-, 4.2.1.70 | (304207_._4_._peg_._135 or 304207_._4_._peg_._2403) and 304207_._4_._peg_._2673 and 304207_._4_._peg_._581 | -
UMP:diphosphate phospho-alpha-D-ribosyltransferase | Uracil + PRPP → PPi + H+ + UMP | cytosol | 2.4.2.9 | 304207_._4_._peg_._2470 and 304207_._4_._peg_._2941 | -
Uridine:phosphate alpha-D-ribosyltransferase | Phosphate + Uridine ⇌ Uracil + Ribose 1-phosphate | cytosol | 2.4.2.2, 2.4.2.3 | 304207_._4_._peg_._1749 or 304207_._4_._peg_._2248 | -
Cytidine:orthophosphate alpha-D-ribosyltransferase | Phosphate + Cytidine ⇌ Cytosine + Ribose 1-phosphate | cytosol | 2.4.2.2 | 304207_._4_._peg_._1749 | -
(S)-dihydroorotate:fumarate oxidoreductase | O2 + S-Dihydroorotate → H2O2 + Orotate | cytosol | 1.3.3.1, 1.3.98.1 | 304207_._4_._peg_._2866 | -
Orotidine-5'-phosphate:diphosphate phospho-alpha-D-ribosyl-transferase | PRPP + Orotate → PPi + H+ + Orotidylic acid | cytosol | 2.4.2.10 | 304207_._4_._peg_._1701 or 304207_._4_._peg_._2038 | -
orotidine-5'-phosphate carboxy-lyase (UMP-forming) | H+ + Orotidylic acid → CO2 + UMP | cytosol | 4.1.1.23 | 304207_._4_._peg_._1702 | -
Cytidine aminohydrolase | H2O + H+ + Cytidine → NH3 + Uridine | cytosol | 3.5.4.5 | 304207_._4_._peg_._853 or 304207_._4_._peg_._1530 | -

Subsystem: Pyrimidine metabolism